One subsystem of EMBL GEMs Klebsiella aerogenes KCTC 2190, a genome-scale metabolic model of Klebsiella aerogenes KCTC 2190: 106 reactions and 187 genes.
The model file names no subsystems; reactions are grouped by the subsystem or pathway that their identifiers have in BiGG, VMH, KEGG or MetaCyc, so a group may be only a fragment of its pathway.

1. 2 Phosphoglycolate transport inout via proton symport
   H+ [extracellular space] + 2-Phosphoglycolate [extracellular space] <=> 2-Phosphoglycolate [cytosol] + H+ [cytosol]

2. 4-hydroxy-L-threonine transport
   4-Hydroxy-L-threonine [extracellular space] <=> 4-Hydroxy-L-threonine [periplasm]
   Genes: YP_004592625.1 or YP_004592677.1 or YP_004593061.1 or YP_004593412.1 or YP_004594305.1 or YP_004595013.1

3. N-Acetyl-D-glucosamine transport via PEP:Pyr PTS
   Phosphoenolpyruvate [cytosol] + N-Acetyl-D-glucosamine [extracellular space] => N-Acetyl-D-glucosamine 6-phosphate [cytosol] + Pyruvate [cytosol]
   Genes: (YP_004590290.1 and YP_004590291.1 and YP_004592991.1) or (YP_004590290.1 and YP_004590291.1 and YP_004590292.1 and YP_004593473.1)

4. Adenosine transport in via proton symport
   Adenosine [extracellular space] + H+ [extracellular space] => Adenosine [cytosol] + H+ [cytosol]
   Genes: YP_004590277.1 or YP_004590883.1

5. L-alanine transport via ABC system
   ATP [cytosol] + H2O [cytosol] + L-Alanine [extracellular space] => ADP [cytosol] + L-Alanine [cytosol] + H+ [cytosol] + Phosphate [cytosol]
   Genes: YP_004591302.1 and YP_004591303.1 and YP_004591304.1 and YP_004591305.1 and YP_004591309.1

6. L-arabinose transport via ABC system, EC 3.6.3.17
   ATP [cytosol] + H2O [cytosol] + L-Arabinose [extracellular space] => ADP [cytosol] + L-Arabinose [cytosol] + H+ [cytosol] + Phosphate [cytosol]
   Genes: YP_004594768.1 and YP_004594769.1 and YP_004594770.1

7. L-arabinose transport via proton symport
   L-Arabinose [extracellular space] + H+ [extracellular space] <=> L-Arabinose [cytosol] + H+ [cytosol]
   Genes: YP_004590661.1 or YP_004590946.1 or YP_004592466.1

8. L-aspartate transport via ABC system, EC 3.6.3.21
   ATP [cytosol] + H2O [cytosol] + L-Aspartate [extracellular space] => ADP [cytosol] + L-Aspartate [cytosol] + H+ [cytosol] + Phosphate [cytosol]
   Genes: YP_004592976.1 and YP_004592977.1 and YP_004592978.1 and YP_004592979.1

9. L aspartate reversible transport via proton symport
   L-Aspartate [extracellular space] + H+ [extracellular space] <=> L-Aspartate [cytosol] + H+ [cytosol]
   Genes: YP_004591930.1

10. Calcium efflux  via ABC system, EC 3.6.3, 3.6.3.8
   ATP [cytosol] + Calcium [cytosol] + H2O [cytosol] => ADP [cytosol] + H+ [cytosol] + Phosphate [cytosol] + Calcium [extracellular space]
   Genes: YP_004592892.1

11. Cadminum transport out via antiport
   Cadmium [cytosol] + H+ [extracellular space] + Potassium [extracellular space] => H+ [cytosol] + Potassium [cytosol] + Cadmium [extracellular space]

12. Cellobiose transport via PEP:Pyr PTS
   Phosphoenolpyruvate [cytosol] + Cellobiose [extracellular space] => Pyruvate [periplasm] + 6pgg c [cytosol]
   Genes: YP_004591832.1

13. Choline sulfate transport in via ABC system
   ATP [cytosol] + H2O [cytosol] + Choline sulfate [extracellular space] => ADP [cytosol] + H+ [cytosol] + Phosphate [cytosol] + Choline sulfate [cytosol]

14. Citrate transport via acetate antiport
   Acetate [cytosol] + Citrate [extracellular space] => Citrate [cytosol] + Acetate [extracellular space]
   Genes: YP_004592405.1

15. L-carnitine transport via ABC system
   ATP [cytosol] + H2O [cytosol] + L-Carnitine [extracellular space] => ADP [cytosol] + L-Carnitine [cytosol] + H+ [cytosol] + Phosphate [cytosol]

16. Cytosine transport in via proton symport
   Cytosine [extracellular space] + H+ [extracellular space] => Cytosine [cytosol] + H+ [cytosol]
   Genes: YP_004590883.1

17. Cytidine transport in via proton symport
   Cytidine [extracellular space] + H+ [extracellular space] => Cytidine [cytosol] + H+ [cytosol]
   Genes: YP_004590277.1 or YP_004590742.1

18. Diacetyl transport out via proton antiport
   H+ [extracellular space] + Diacetyl [cytosol] => H+ [cytosol] + Diacetyl [extracellular space]

19. D-alanine transport via proton symport
   D-Alanine [extracellular space] + H+ [extracellular space] <=> D-Alanine [cytosol] + H+ [cytosol]
   Genes: YP_004592092.1

20. Dodecanoate transport via proton symport
   Dodecanoate (n-C12:0) [periplasm] + H+ [periplasm] => Dodecanoate (n-C12:0) [cytosol] + H+ [cytosol]
   Genes: YP_004592586.1 or YP_004595110.1

21. D-serine transport via proton symport
   H+ [extracellular space] + D-Serine [extracellular space] <=> H+ [cytosol] + D-Serine [cytosol]
   Genes: YP_004592092.1

22. 1-deoxy-d-xyluose transport
   1-deoxy-D-xylulose [extracellular space] <=> 1-deoxy-D-xylulose [periplasm]
   Genes: YP_004592625.1 or YP_004592677.1 or YP_004593061.1 or YP_004593412.1 or YP_004594305.1 or YP_004595013.1

23. Iron (II) transport via ABC system
   ATP [cytosol] + H2O [cytosol] + Fe2+ [extracellular space] => ADP [cytosol] + Fe2+ [cytosol] + H+ [cytosol] + Phosphate [cytosol]
   Genes: YP_004591267.1

24. Iron (III) transport via ABC system, EC 3.6.3.30
   ATP [cytosol] + H2O [cytosol] + Fe3+ [extracellular space] => ADP [cytosol] + Fe3+ [cytosol] + H+ [cytosol] + Phosphate [cytosol]
   Genes: (YP_004590568.1 and YP_004593130.1 and YP_004593632.1) or (YP_004590568.1 and YP_004593630.1 and YP_004593632.1) or (YP_004593130.1 and YP_004593631.1 and YP_004593632.1) or (YP_004593630.1 and YP_004593631.1 and YP_004593632.1)

25. D-fructose transport via PEP:Pyr PTS
   Phosphoenolpyruvate [cytosol] + D-Fructose [extracellular space] => D-Fructose 1-phosphate [cytosol] + Pyruvate [cytosol]
   Genes: YP_004591099.1 or (YP_004590643.1 and YP_004594342.1) or (YP_004590643.1 and YP_004591101.1 and YP_004594344.1) or (YP_004590290.1 and YP_004590291.1 and YP_004594975.1 and YP_004594977.1)

26. Glucose-6-phosphate transport via phosphate antiport
   2 Phosphate [cytosol] + D-Glucose 6-phosphate [extracellular space] => D-Glucose 6-phosphate [cytosol] + 2 Phosphate [extracellular space]
   Genes: YP_004591576.1

27. D-galactonate transport via proton symport, reversible
   D-Galactonate [extracellular space] + H+ [extracellular space] <=> D-Galactonate [cytosol] + H+ [cytosol]
   Genes: YP_004591599.1 or YP_004591696.1

28. D galactose transport in via proton symport
   D-Galactose [extracellular space] + H+ [extracellular space] => D-Galactose [cytosol] + H+ [cytosol]
   Genes: YP_004590833.1 or YP_004590946.1

29. D-galacturonate transport via proton symport, reversible
   D-Galacturonate [extracellular space] + H+ [extracellular space] <=> D-Galacturonate [cytosol] + H+ [cytosol]
   Genes: YP_004591009.1 or YP_004592641.1

30. D-glucosamine transport via PEP:Pyr PTS
   Phosphoenolpyruvate [cytosol] + D-Glucosamine [extracellular space] => D-Glucosamine 6-phosphate [cytosol] + Pyruvate [cytosol]
   Genes: YP_004590290.1 and YP_004590291.1 and YP_004594699.1 and YP_004594700.1 and YP_004594701.1

31. D-gluconate transport via proton symport, reversible
   D-Gluconate [extracellular space] + H+ [extracellular space] <=> D-Gluconate [cytosol] + H+ [cytosol]
   Genes: YP_004591273.1 or YP_004591586.1 or YP_004593958.1

32. D-glucose transport via PEP:Pyr PTS
   Phosphoenolpyruvate [cytosol] + D-Glucose [extracellular space] => D-Glucose 6-phosphate [cytosol] + Pyruvate [cytosol]
   Genes: (YP_004590290.1 and YP_004590291.1 and YP_004590292.1 and YP_004593473.1) or (YP_004590290.1 and YP_004590291.1 and YP_004590292.1 and YP_004593793.1) or (YP_004590290.1 and YP_004590291.1 and YP_004594699.1 and YP_004594700.1 and YP_004594701.1)

33. D-glucuronate transport via proton symport, reversible
   D-Glucuronate [extracellular space] + H+ [extracellular space] <=> D-Glucuronate [cytosol] + H+ [cytosol]
   Genes: YP_004591009.1 or YP_004592641.1 or YP_004592823.1

34. L-glutamine transport via ABC system, EC 3.6.3.21
   ATP [cytosol] + H2O [cytosol] + L-Glutamine [extracellular space] => ADP [cytosol] + L-Glutamine [cytosol] + H+ [cytosol] + Phosphate [cytosol]
   Genes: (YP_004593115.1 and YP_004593116.1 and YP_004593117.1) or (YP_004592643.1 and YP_004592646.1 and YP_004593652.1 and YP_004594014.1)

35. L-glutamate transport via ABC system, EC 3.6.3.21
   ATP [cytosol] + H2O [cytosol] + L-Glutamate [extracellular space] => ADP [cytosol] + L-Glutamate [cytosol] + H+ [cytosol] + Phosphate [cytosol]
   Genes: (YP_004593651.1 and YP_004593652.1) or (YP_004592976.1 and YP_004592977.1 and YP_004592978.1 and YP_004592979.1)

36. L glutamate transport via proton symport  reversible
   L-Glutamate [extracellular space] + H+ [extracellular space] <=> L-Glutamate [cytosol] + H+ [cytosol]
   Genes: YP_004591930.1

37. Na+/glutamate symport
   L-Glutamate [extracellular space] + Sodium [extracellular space] => L-Glutamate [cytosol] + Sodium [cytosol]
   Genes: YP_004591506.1 or YP_004594485.1

38. Glycerol 3 phosphate transport in via proton symport
   Glycerol 3-phosphate [extracellular space] + H+ [extracellular space] => Glycerol 3-phosphate [cytosol] + H+ [cytosol]
   Genes: YP_004591577.1

39. Glycine betaine transport via proton symport, reversible
   Glycine betaine [extracellular space] + H+ [extracellular space] <=> Glycine betaine [cytosol] + H+ [cytosol]
   Genes: YP_004593368.1

40. Sn-Glycerol 3-phosphate transport via ABC system, EC 3.6.3.20
   ATP [cytosol] + H2O [cytosol] + Glycerol 3-phosphate [extracellular space] => ADP [cytosol] + Glycerol 3-phosphate [cytosol] + H+ [cytosol] + Phosphate [cytosol]
   Genes: (YP_004592165.1 and YP_004592168.1 and YP_004592169.1) or (YP_004591298.1 and YP_004591299.1 and YP_004591300.1 and YP_004591301.1)

41. Glycerol-3-phosphate : phosphate antiporter
   Phosphate [cytosol] + Glycerol 3-phosphate [extracellular space] => Glycerol 3-phosphate [cytosol] + Phosphate [extracellular space]
   Genes: YP_004591577.1 or YP_004595024.1

42. Hexadecanoate transport via proton symport
   H+ [periplasm] + Hexadecanoate (n-C16:0) [periplasm] => H+ [cytosol] + Hexadecanoate (n-C16:0) [cytosol]
   Genes: YP_004593181.1 or YP_004594881.1

43. Mercury transport
   Hg2+ [extracellular space] <=> Hg2+ [cytosol]

44. L-histidine transport via ABC system, EC 3.6.3.21
   ATP [cytosol] + H2O [cytosol] + L-Histidine [extracellular space] => ADP [cytosol] + H+ [cytosol] + L-Histidine [cytosol] + Phosphate [cytosol]
   Genes: YP_004595077.1 and YP_004595078.1 and YP_004595079.1 and YP_004595080.1

45. L histidine reversible transport via proton symport
   H+ [extracellular space] + L-Histidine [extracellular space] <=> H+ [cytosol] + L-Histidine [cytosol]
   Genes: YP_004592467.1

46. Ydroxyphenylacetate transport in via proton symporter
   H+ [extracellular space] + 4-Hydroxyphenylacetate [extracellular space] <=> H+ [cytosol] + 4-Hydroxyphenylacetate [cytosol]
   Genes: YP_004592260.1

47. Hydroquinone transport inout via proton symport
   H+ [extracellular space] + Hydroquinone [extracellular space] <=> H+ [cytosol] + Hydroquinone [cytosol]

48. L-isoleucine transport via ABC system
   ATP [cytosol] + H2O [cytosol] + L-Isoleucine [extracellular space] => ADP [cytosol] + H+ [cytosol] + L-Isoleucine [cytosol] + Phosphate [cytosol]
   Genes: YP_004591302.1 and YP_004591303.1 and YP_004591304.1 and YP_004591305.1 and YP_004591309.1

49. L isoleucine reversible transport via proton symport
   H+ [extracellular space] + L-Isoleucine [extracellular space] <=> H+ [cytosol] + L-Isoleucine [cytosol]
   Genes: YP_004592682.1

50. Inosine transport in via proton symport
   H+ [extracellular space] + Inosine [extracellular space] => H+ [cytosol] + Inosine [cytosol]
   Genes: YP_004590883.1

51. Inositol transport in via proton symport
   H+ [extracellular space] + Myo-Inositol [extracellular space] <=> H+ [cytosol] + Myo-Inositol [cytosol]
   Genes: YP_004592164.1

52. Potassium transport via uniport (facilitated diffusion)
   Potassium [extracellular space] => Potassium [cytosol]
   Genes: YP_004593576.1

53. L-leucine transport via ABC system
   ATP [cytosol] + H2O [cytosol] + L-Leucine [extracellular space] => ADP [cytosol] + H+ [cytosol] + L-Leucine [cytosol] + Phosphate [cytosol]
   Genes: (YP_004591302.1 and YP_004591303.1 and YP_004591304.1 and YP_004591305.1 and YP_004591306.1) or (YP_004591302.1 and YP_004591303.1 and YP_004591304.1 and YP_004591305.1 and YP_004591309.1)

54. L leucine reversible transport via proton symport
   H+ [extracellular space] + L-Leucine [extracellular space] <=> H+ [cytosol] + L-Leucine [cytosol]
   Genes: YP_004592682.1

55. L-leucine transport in via sodium symport
   L-Leucine [periplasm] + Sodium [periplasm] <=> L-Leucine [cytosol] + Sodium [cytosol]
   Genes: YP_004592682.1 or YP_004592730.1

56. L lysine transport out via proton antiport reversible
   L-Lysine [cytosol] + H+ [extracellular space] => H+ [cytosol] + L-Lysine [extracellular space]
   Genes: YP_004594104.1

57. Na+/malate symporter
   L-Malate [extracellular space] + Sodium [extracellular space] => L-Malate [periplasm] + Sodium [periplasm]
   Genes: YP_004592372.1

58. Maltose transport via ABC system, EC 3.6.3.19
   ATP [cytosol] + H2O [cytosol] + Maltose [extracellular space] => ADP [cytosol] + H+ [cytosol] + Maltose [cytosol] + Phosphate [cytosol]
   Genes: YP_004591879.1 and YP_004591880.1 and YP_004591881.1 and YP_004591882.1 and YP_004591883.1

59. Maltohexaose transport via ABC system
   ATP [cytosol] + H2O [cytosol] + Maltohexaose [extracellular space] => ADP [cytosol] + H+ [cytosol] + Maltohexaose [cytosol] + Phosphate [cytosol]
   Genes: YP_004591879.1 and YP_004591880.1 and YP_004591881.1 and YP_004591882.1 and YP_004591883.1

60. Maltotriose transport via ABC system, EC 3.6.3
   ATP [cytosol] + H2O [cytosol] + Maltotriose [extracellular space] => ADP [cytosol] + H+ [cytosol] + Maltotriose [cytosol] + Phosphate [cytosol]
   Genes: YP_004591879.1 and YP_004591880.1 and YP_004591881.1 and YP_004591882.1 and YP_004591883.1

61. D-mannose transport via PEP:Pyr PTS
   Phosphoenolpyruvate [cytosol] + D-Mannose [extracellular space] => D-Mannose 6-phosphate [cytosol] + Pyruvate [cytosol]
   Genes: YP_004594343.1 or (YP_004590643.1 and YP_004591101.1 and YP_004594343.1) or (YP_004590290.1 and YP_004590291.1 and YP_004594699.1 and YP_004594700.1 and YP_004594701.1)

62. L-methionine transport via ABC system
   ATP [cytosol] + H2O [cytosol] + L-Methionine [extracellular space] => ADP [cytosol] + H+ [cytosol] + L-Methionine [cytosol] + Phosphate [cytosol]
   Genes: YP_004592550.1 and YP_004592551.1 and YP_004592552.1

63. Magnesium transport in/out via permease (no H+)
   Magnesium [extracellular space] => Magnesium [cytosol]
   Genes: YP_004594309.1 or YP_004595008.1

64. Manganese transport via ABC system, EC 3.6.3.35
   ATP [cytosol] + H2O [cytosol] + Mn2+ [extracellular space] => ADP [cytosol] + H+ [cytosol] + Mn2+ [cytosol] + Phosphate [cytosol]
   Genes: YP_004591729.1

65. Mannitol transport via PEP:Pyr PTS
   Phosphoenolpyruvate [cytosol] + D-Mannitol [extracellular space] => D-Mannitol 1-phosphate [cytosol] + Pyruvate [cytosol]
   Genes: YP_004590290.1 and YP_004590291.1 and YP_004591443.1

66. NADH: quinone oxidoreductas, NQR-type
   4 H+ [cytosol] + Sodium [cytosol] + Nicotinamide adenine dinucleotide - reduced [cytosol] + Ubiquinone-8 [cytosol] => Nicotinamide adenine dinucleotide [cytosol] + Ubiquinol-8 [cytosol] + 3 H+ [periplasm] + Sodium [periplasm]
   Genes: YP_004592571.1 and YP_004592572.1 and YP_004592573.1 and YP_004592574.1 and YP_004592575.1 and YP_004592576.1

67. Sodium proton antiporter (H:NA is 2)
   Sodium [cytosol] + 2 H+ [extracellular space] => 2 H+ [cytosol] + Sodium [extracellular space]
   Genes: YP_004592360.1

68. Nickel transport via ABC system, EC 3.6.3.24
   ATP [cytosol] + H2O [cytosol] + Nickel [extracellular space] => ADP [cytosol] + H+ [cytosol] + Nickel [cytosol] + Phosphate [cytosol]
   Genes: YP_004590535.1 or (YP_004590535.1 and YP_004593937.1)

69. Octadecanoate transport via proton symport
   H+ [periplasm] + Octadecanoate (n-C18:0) [periplasm] => H+ [cytosol] + Octadecanoate (n-C18:0) [cytosol]
   Genes: YP_004595109.1

70. Octadecenoate transport via proton symport
   H+ [periplasm] + Octadecenoate (n-C18:1) [periplasm] => H+ [cytosol] + Octadecenoate (n-C18:1) [cytosol]
   Genes: YP_004595109.1

71. L phenylalanine reversible transport via proton symport
   H+ [extracellular space] + L-Phenylalanine [extracellular space] <=> H+ [cytosol] + L-Phenylalanine [cytosol]
   Genes: YP_004592467.1 or YP_004592881.1

72. Phosphate transport via ABC system, EC 3.6.3.27
   ATP [cytosol] + H2O [cytosol] + Phosphate [extracellular space] => ADP [cytosol] + H+ [cytosol] + 2 Phosphate [cytosol]
   Genes: YP_004591628.1 and YP_004591629.1 and YP_004591630.1 and YP_004591631.1

73. Phosphate transport in/out via three Na+ symporter
   3 Sodium [extracellular space] + Phosphate [extracellular space] => 3 Sodium [cytosol] + Phosphate [cytosol]
   Genes: YP_004591859.1

74. L-proline transport via ABC system
   ATP [cytosol] + H2O [cytosol] + L-Proline [extracellular space] => ADP [cytosol] + H+ [cytosol] + Phosphate [cytosol] + L-Proline [cytosol]
   Genes: YP_004590502.1 and YP_004590503.1 and YP_004590504.1

75. Putrescine transport via ABC system, EC 3.6.3.31
   ATP [cytosol] + H2O [cytosol] + Putrescine [extracellular space] => ADP [cytosol] + H+ [cytosol] + Phosphate [cytosol] + Putrescine [cytosol]
   Genes: (YP_004593167.1 and YP_004593168.1 and YP_004593169.1 and YP_004593170.1) or (YP_004593494.1 and YP_004593495.1 and YP_004593496.1 and YP_004593497.1) or (YP_004594213.1 and YP_004594214.1 and YP_004594215.1 and YP_004594216.1)

76. Agmatine/putrescine antiporter (periplasm)
   Putrescine [cytosol] + Agmatine [periplasm] <=> Agmatine [cytosol] + Putrescine [periplasm]
   Genes: YP_004590562.1 or YP_004592881.1

77. Raffinose transport in via proton symport
   H+ [extracellular space] + Raffinose [extracellular space] => H+ [cytosol] + Raffinose [cytosol]

78. D-ribose transport via ABC system, EC 3.6.3.17
   ATP [cytosol] + H2O [cytosol] + D-Ribose [extracellular space] => ADP [cytosol] + H+ [cytosol] + Phosphate [cytosol] + D-Ribose [cytosol]
   Genes: (YP_004591652.1 and YP_004591653.1 and YP_004591654.1 and YP_004591655.1) or (YP_004592109.1 and YP_004592110.1 and YP_004592111.1 and YP_004592112.1)

79. Ferredoxin:NAD oxidoreductase ( 2 protons traslocation)
   3 H+ [cytosol] + Nicotinamide adenine dinucleotide [cytosol] + Ferredoxin (reduced form 4:2) [cytosol] => Nicotinamide adenine dinucleotide - reduced [cytosol] + 2 H+ [extracellular space] + Ferredoxin (oxidized form 4:2) [cytosol]
   Genes: YP_004593773.1 and YP_004593774.1 and YP_004593775.1 and YP_004593776.1 and YP_004593777.1 and YP_004593778.1

80. L serine reversible transport via proton symport
   H+ [extracellular space] + L-Serine [extracellular space] <=> H+ [cytosol] + L-Serine [cytosol]
   Genes: YP_004590621.1 or YP_004594587.1

81. SKMt2
   H+ [extracellular space] + Shikimate [extracellular space] <=> H+ [cytosol] + Shikimate [cytosol]
   Genes: YP_004591382.1

82. Sulfate transport in via proton symport
   H+ [extracellular space] + Sulfate [extracellular space] => H+ [cytosol] + Sulfate [cytosol]
   Genes: YP_004595007.1

83. Spermidine transport via ABC system, EC 3.6.3.31
   ATP [cytosol] + H2O [cytosol] + Spermidine [extracellular space] => ADP [cytosol] + H+ [cytosol] + Phosphate [cytosol] + Spermidine [cytosol]
   Genes: (YP_004593494.1 and YP_004593495.1 and YP_004593496.1 and YP_004593497.1) or (YP_004594213.1 and YP_004594214.1 and YP_004594215.1 and YP_004594216.1)

84. Sulfur diffusion
   Sulfur [extracellular space] <=> Sulfur [cytosol]
   Genes: none (spontaneous)

85. Succinate efflux via proton symport
   H+ [cytosol] + Succinate [cytosol] => H+ [extracellular space] + Succinate [extracellular space]
   Genes: YP_004592952.1

86. Tartrate/succinate antiporter
   Succinate [cytosol] + L-tartrate [extracellular space] <=> L-tartrate [cytosol] + Succinate [extracellular space]
   Genes: YP_004593920.1

87. Sulfate transport via ABC system, EC 3.6.3.25
   ATP [cytosol] + H2O [cytosol] + Sulfate [extracellular space] => ADP [cytosol] + H+ [cytosol] + Phosphate [cytosol] + Sulfate [cytosol]
   Genes: (YP_004590298.1 and YP_004590299.1 and YP_004590300.1 and YP_004590301.1) or (YP_004590288.1 and YP_004590298.1 and YP_004590299.1 and YP_004590300.1 and YP_004591502.1)

88. Taurine transport via ABC system, EC 3.6.3.36
   ATP [cytosol] + H2O [cytosol] + Taurine [extracellular space] => ADP [cytosol] + H+ [cytosol] + Phosphate [cytosol] + Taurine [cytosol]
   Genes: YP_004592650.1 and YP_004592651.1 and YP_004592652.1

89. Thymidine transport in via proton symport
   H+ [extracellular space] + Thymidine [extracellular space] => H+ [cytosol] + Thymidine [cytosol]
   Genes: YP_004590277.1 or YP_004590742.1

90. L threonine reversible transport via proton symport
   H+ [extracellular space] + L-Threonine [extracellular space] <=> H+ [cytosol] + L-Threonine [cytosol]
   Genes: YP_004594587.1

91. Trehalose transport via PEP:Pyr PTS, EC 2.7.1.69
   Phosphoenolpyruvate [cytosol] + Trehalose [extracellular space] => Pyruvate [cytosol] + Alpha,alpha'-Trehalose 6-phosphate [cytosol]
   Genes: YP_004590290.1 and YP_004590291.1 and YP_004590292.1 and YP_004592136.1

92. L tryptophan reversible transport via proton symport
   H+ [extracellular space] + L-Tryptophan [extracellular space] <=> H+ [cytosol] + L-Tryptophan [cytosol]
   Genes: YP_004591056.1 or YP_004592013.1 or YP_004592467.1

93. Thiosulfate transport via ABC system, EC 3.6.3.25
   ATP [cytosol] + H2O [cytosol] + Thiosulfate [extracellular space] => ADP [cytosol] + H+ [cytosol] + Phosphate [cytosol] + Thiosulfate [cytosol]
   Genes: (YP_004590298.1 and YP_004590299.1 and YP_004590300.1 and YP_004590301.1) or (YP_004590298.1 and YP_004590299.1 and YP_004590300.1 and YP_004591502.1)

94. Tetradecanoate transport via proton symport
   H+ [periplasm] + Tetradecanoate (n-C14:0) [periplasm] => H+ [cytosol] + Tetradecanoate (n-C14:0) [cytosol]
   Genes: YP_004592586.1 or YP_004595110.1

95. L tyrosine reversible transport via proton symport
   H+ [extracellular space] + L-Tyrosine [extracellular space] <=> H+ [cytosol] + L-Tyrosine [cytosol]
   Genes: YP_004592467.1 or YP_004592881.1 or YP_004594777.1

96. Uracil transport in via proton symport
   H+ [extracellular space] + Uracil [extracellular space] => H+ [cytosol] + Uracil [cytosol]
   Genes: YP_004590331.1 or YP_004593391.1

97. L-valine transport via ABC system
   ATP [cytosol] + H2O [cytosol] + L-Valine [extracellular space] => ADP [cytosol] + H+ [cytosol] + Phosphate [cytosol] + L-Valine [cytosol]
   Genes: YP_004591302.1 and YP_004591303.1 and YP_004591304.1 and YP_004591305.1 and YP_004591309.1

98. L valine reversible transport via proton symport
   H+ [extracellular space] + L-Valine [extracellular space] <=> H+ [cytosol] + L-Valine [cytosol]
   Genes: YP_004592682.1

99. Xanthine transport in via proton symport
   H+ [extracellular space] + Xanthine [extracellular space] => H+ [cytosol] + Xanthine [cytosol]
   Genes: YP_004591507.1 or YP_004593716.1

100. D-xylose transport via ABC system
   ATP [cytosol] + H2O [cytosol] + D-Xylose [extracellular space] => ADP [cytosol] + H+ [cytosol] + Phosphate [cytosol] + D-Xylose [cytosol]
   Genes: YP_004591429.1 and YP_004591430.1 and YP_004591431.1

101. D-xylose transport in via proton symport
   H+ [extracellular space] + D-Xylose [extracellular space] => H+ [cytosol] + D-Xylose [cytosol]
   Genes: YP_004590946.1 or YP_004594115.1

102. Zinc transport via ABC system, EC 3.6.3.5
   ATP [cytosol] + H2O [cytosol] + Zinc [extracellular space] => ADP [cytosol] + H+ [cytosol] + Phosphate [cytosol] + Zinc [cytosol]
   Genes: YP_004591729.1

103. Formate transport in via proton symport
   Formate [extracellular space] + H+ [extracellular space] => Formate [cytosol] + H+ [cytosol]
   Genes: YP_004593217.1

104. Formate transport via diffusion
   Formate [cytosol] => Formate [extracellular space]
   Genes: YP_004593217.1

105. Nitrite transport in via proton symport, reversible
   H+ [extracellular space] + Nitrite [extracellular space] <=> H+ [cytosol] + Nitrite [cytosol]
   Genes: YP_004593555.1

106. Nitrate transport in via nitrite antiport
   Nitrite [cytosol] + Nitrate [extracellular space] => Nitrate [cytosol] + Nitrite [extracellular space]
   Genes: YP_004593555.1 or YP_004594172.1

Genes: YP_004592625.1, YP_004592677.1, YP_004593061.1, YP_004593412.1, YP_004594305.1, YP_004595013.1, YP_004590290.1, YP_004590291.1, YP_004592991.1, YP_004590292.1, YP_004593473.1, YP_004590277.1, YP_004590883.1, YP_004590562.1, YP_004592881.1, YP_004591302.1, YP_004591303.1, YP_004591304.1, YP_004591305.1, YP_004591309.1, YP_004594768.1, YP_004594769.1, YP_004594770.1, YP_004590661.1, YP_004590946.1, YP_004592466.1, YP_004592976.1, YP_004592977.1, YP_004592978.1, YP_004592979.1, YP_004591930.1, YP_004592892.1, YP_004591832.1, YP_004592405.1, YP_004590742.1, YP_004592092.1, YP_004592586.1, YP_004595110.1, YP_004591267.1, YP_004590568.1, YP_004593130.1, YP_004593632.1, YP_004593630.1, YP_004593631.1, YP_004593217.1, YP_004591099.1, YP_004590643.1, YP_004594342.1, YP_004591101.1, YP_004594344.1, YP_004594975.1, YP_004594977.1, YP_004591576.1, YP_004591599.1, YP_004591696.1, YP_004590833.1, YP_004591009.1, YP_004592641.1, YP_004594699.1, YP_004594700.1, YP_004594701.1, YP_004591273.1, YP_004591586.1, YP_004593958.1, YP_004593793.1, YP_004592823.1, YP_004593115.1, YP_004593116.1, YP_004593117.1, YP_004592643.1, YP_004592646.1, YP_004593652.1, YP_004594014.1, YP_004593651.1, YP_004591506.1, YP_004594485.1, YP_004591577.1, YP_004593368.1, YP_004592165.1, YP_004592168.1, YP_004592169.1, YP_004591298.1, YP_004591299.1, YP_004591300.1, YP_004591301.1, YP_004595024.1, YP_004593181.1, YP_004594881.1, YP_004595077.1, YP_004595078.1, YP_004595079.1, YP_004595080.1, YP_004592467.1, YP_004592260.1, YP_004592682.1, YP_004592164.1, YP_004593576.1, YP_004591306.1, YP_004592730.1, YP_004594104.1, YP_004592372.1, YP_004591879.1, YP_004591880.1, YP_004591881.1, YP_004591882.1, YP_004591883.1, YP_004594343.1, YP_004592550.1, YP_004592551.1, YP_004592552.1, YP_004594309.1, YP_004595008.1, YP_004591729.1, YP_004591443.1, YP_004592571.1, YP_004592572.1, YP_004592573.1, YP_004592574.1, YP_004592575.1, YP_004592576.1, YP_004592360.1, YP_004590535.1, YP_004593937.1, YP_004593555.1, YP_004594172.1, YP_004595109.1, YP_004591628.1, YP_004591629.1, YP_004591630.1, YP_004591631.1, YP_004591859.1, YP_004590502.1, YP_004590503.1, YP_004590504.1, YP_004593167.1, YP_004593168.1, YP_004593169.1, YP_004593170.1, YP_004593494.1, YP_004593495.1, YP_004593496.1, YP_004593497.1, YP_004594213.1, YP_004594214.1, YP_004594215.1, YP_004594216.1, YP_004591652.1, YP_004591653.1, YP_004591654.1, YP_004591655.1, YP_004592109.1, YP_004592110.1, YP_004592111.1, YP_004592112.1, YP_004593773.1, YP_004593774.1, YP_004593775.1, YP_004593776.1, YP_004593777.1, YP_004593778.1, YP_004590621.1, YP_004594587.1, YP_004591382.1, YP_004595007.1, YP_004592952.1, YP_004590298.1, YP_004590299.1, YP_004590300.1, YP_004590301.1, YP_004590288.1, YP_004591502.1, YP_004593920.1, YP_004592650.1, YP_004592651.1, YP_004592652.1, YP_004592136.1, YP_004591056.1, YP_004592013.1, YP_004594777.1, YP_004590331.1, YP_004593391.1, YP_004591507.1, YP_004593716.1, YP_004591429.1, YP_004591430.1, YP_004591431.1, YP_004594115.1

Subsystem: Transport